One subsystem of AGORA2 Bacillus thuringiensis serovar chinensis CT 43, a genome-scale metabolic model of Bacillus thuringiensis serovar chinensis CT 43, version 2.01: 18 reactions and 20 genes.

- ATP + 5-Phospho-alpha-D-ribose 1-diphosphate -> Diphosphate + 1-(5-Phosphoribosyl)-ATP in the cytosol. ATP phosphoribosyltransferase (EC 2.4.2.17), encoded by 541229.3.1374_2.peg or 541229.3.1375_1.peg. MetaNetX MNXR68424.
- H2O + 1-(5-Phosphoribosyl)-ATP -> H+ + Diphosphate + 1-(5-Phosphoribosyl)-AMP in the cytosol. phosphoribosyl-ATP pyrophosphatase (EC 3.6.1.31), encoded by 541229.3.1382_4.peg. MetaNetX MNXR4426.
- H2O + 1-(5-Phosphoribosyl)-AMP -> 1-(5-Phosphoribosyl)-5-[(5-phosphoribosylamino)methylideneamino]imidazole-4-carboxamide in the cytosol. phosphoribosyl-AMP cyclohydrolase (EC 3.5.4.19), encoded by 541229.3.1381_5.peg. MetaNetX MNXR4424.
- 1-(5-Phosphoribosyl)-5-[(5-phosphoribosylamino)methylideneamino]imidazole-4-carboxamide <-> 5-[(5-phospho-1-deoxyribulos-1-ylamino)methylideneamino]-1-(5-phosphoribosyl)imidazole-4-carboxamide in the cytosol. 1-(5-phosphoribosyl)-5-[(5-phosphoribosylamino)methylideneamino)imidazole-4-carboxamide isomerase (EC 5.3.1.16), encoded by 541229.3.1379_6.peg. MetaNetX MNXR4439.
- L-glutamine + 5-[(5-phospho-1-deoxyribulos-1-ylamino)methylideneamino]-1-(5-phosphoribosyl)imidazole-4-carboxamide -> 5-Amino-1-(5-Phospho-D-ribosyl)imidazole-4-carboxamide + D-erythro-1-(Imidazol-4-yl)glycerol 3-phosphate + L-glutamate + H+ in the cytosol. Imidazole-glycerol-3-phosphate synthase (EC 2.4.2.-), encoded by 541229.3.1378_7.peg. MetaNetX MNXR31741.
- D-erythro-1-(Imidazol-4-yl)glycerol 3-phosphate -> H2O + 3-(Imidazol-4-yl)-2-oxopropyl phosphate in the cytosol. imidazoleglycerol-phosphate dehydratase (EC 4.2.1.19), encoded by 541229.3.1377_8.peg. MetaNetX MNXR3090.
- 2-Oxoglutarate + L-Histidinol phosphate <-> L-glutamate + 3-(Imidazol-4-yl)-2-oxopropyl phosphate in the cytosol. Histidinol-phosphate aminotransferase (EC 2.6.1.9), encoded by 541229.3.1491_9.peg or 541229.3.3036_9.peg. MetaNetX MNXR31722.
- H2O + L-Histidinol phosphate -> L-Histidinol + phosphate in the cytosol. histidinol-phosphatase (EC 3.1.3.15), encoded by 541229.3.1383_11.peg or 541229.3.2209_14.peg. MetaNetX MNXR2969.
- H2O + L-Histidinol + 2 NAD+ -> 3 H+ + L-histidine + 2 NADH in the cytosol. histidinol dehydrogenase (EC 1.1.1.23), encoded by 541229.3.1376_15.peg. MetaNetX MNXR2968.
- L-histidine -> Ammonium + Urocanate in the cytosol. Histidase (EC 4.3.1.3), encoded by CT43_RS18190. MetaNetX MNXR83116.
- H2O + Urocanate -> 4-Imidazolone-5-propanoate in the cytosol. Urocanase (EC 4.2.1.49), encoded by CT43_RS18185. KEGG R02914; MetaNetX MNXR105150.
- 4-Imidazolone-5-propanoate + H2O -> N-Formimidoyl-L-glutamate + H+ in the cytosol. Imidazolonepropionase (EC 3.5.2.7), encoded by CT43_RS18180. Rhea 23663; KEGG R02288; MetaNetX MNXR100896.
- N-Formimidoyl-L-glutamate + H2O + H+ -> Formamide + L-glutamate in the cytosol. formimidoylglutamase (EC 3.5.3.8), encoded by CT43_RS18175. MetaNetX MNXR33152.
- N-Formimidoyl-L-glutamate + H+ + 5,6,7,8-Tetrahydrofolate -> 5-Formiminotetrahydrofolate + L-glutamate in the cytosol. Glutamate Formimidoyltransferase (EC 2.1.2.5, 4.3.1.4), no gene assigned. Rhea 15100; KEGG R02287; MetaNetX MNXR100281.
- L-Histidinol + NAD+ <-> H+ + L-Histidinal + NADH in the cytosol. L-histidinol:NAD+ oxidoreductase, encoded by CT43_RS07075. MetaNetX MNXR58251.
- H2O + L-Histidinal + NAD+ -> 2 H+ + L-histidine + NADH in the cytosol. L-histidinal:NAD+ oxidoreductase, encoded by CT43_RS07075. MetaNetX MNXR59227.
- H2O + imidazole-4-acetaldehyde + NAD+ -> 2 H+ + imidazol-4-ylacetate + NADH in the cytosol. Imidazole Acetaldeyde Dehydrogenase (EC 1.2.1.3), encoded by CT43_RS06480 or CT43_RS17700. Rhea 31062; KEGG R04065; MetaNetX MNXR95745.
- H2O + Indole-3-acetamide -> indole-3-acetate + Ammonium in the cytosol. iad[c] amidohydrolase (EC 3.5.1.4), encoded by CT43_RS20390. MetaNetX MNXR81679.

Genes: 541229.3.1374_2.peg, 541229.3.1375_1.peg, CT43_RS18175, CT43_RS18190, 541229.3.1376_15.peg, CT43_RS07075, 541229.3.1383_11.peg, 541229.3.2209_14.peg, 541229.3.1491_9.peg, 541229.3.3036_9.peg, 541229.3.1378_7.peg, 541229.3.1377_8.peg, CT43_RS06480, CT43_RS17700, CT43_RS20390, CT43_RS18180, 541229.3.1381_5.peg, 541229.3.1382_4.peg, 541229.3.1379_6.peg, CT43_RS18185

Subsystem: Histidine metabolism